Cardiolipin Biosynthesis CL(8:0/a-21:0/24:0/24:0) (PW578839)

Organism: Bos taurus
Category: Metabolic
Propagated by homology from PW375168

Summary
Cardiolipin (CL) is an important component of the inner mitochondrial membrane where it constitutes about 20% of the total lipid composition. It is essential for the optimal function of numerous enzymes that are involved in mitochondrial energy metabolism (Wikipedia). Cardiolipin biosynthesis occurs mainly in the mitochondria, but there also exists an alternative synthesis route for CDP-diacylglycerol that takes place in the endoplasmic reticulum. This second route may supplement this pathway. All membrane-localized enzymes are coloured dark green in the image. First, dihydroxyacetone phosphate (or glycerone phosphate) from glycolysis is used by the cytosolic enzyme glycerol-3-phosphate dehydrogenase [NAD(+)] to synthesize sn-glycerol 3-phosphate. Second, the mitochondrial outer membrane enzyme glycerol-3-phosphate acyltransferase esterifies an acyl-group to the sn-1 position of sn-glycerol 3-phosphate to form 1-acyl-sn-glycerol 3-phosphate (lysophosphatidic acid or LPA). Third, the enzyme 1-acyl-sn-glycerol-3-phosphate acyltransferase converts LPA into phosphatidic acid (PA or 1,2-diacyl-sn-glycerol 3-phosphate) by esterifying an acyl-group to the sn-2 position of the glycerol backbone. PA is then transferred to the inner mitochondrial membrane to continue cardiolipin synthesis. Fourth, magnesium-dependent phosphatidate cytidylyltransferase catalyzes the conversion of PA into CDP-diacylglycerol. Fifth, CDP-diacylglycerol--glycerol-3-phosphate 3-phosphatidyltransferase synthesizes phosphatidylglycerophosphate (PGP). Sixth, phosphatidylglycerophosphatase and protein-tyrosine phosphatase dephosphorylates PGP to form phosphatidylglycerol (PG). Last, cardiolipin synthase catalyzes the synthesis of cardiolipin by transferring a phosphatidyl group from a second CDP-diacylglycerol to PG. It requires a divalent metal cation cofactor.

Reactions among these elements
1. Dihydroxyacetone phosphate + NADH => Glycerol 3-phosphate + NAD; catalyst: Glycerol-3-phosphate dehydrogenase [NAD(+)], cytoplasmic (GPD1)
2. Octanoyl-CoA + Glycerol 3-phosphate => Coenzyme A + LysoPA(8:0/0:0); catalyst: Glycerol-3-phosphate acyltransferase (GNPAT)
3. LysoPA(8:0/0:0) + Anteisoheneicosanoyl-CoA => Coenzyme A + PA(8:0/a-21:0); catalyst: 1-Acyl-sn-glycerol-3-phosphate acyltransferase epsilon

Proteins
Glycerol-3-phosphate dehydrogenase [NAD(+)], cytoplasmic (GPD1, Q5EA88); Glycerol-3-phosphate dehydrogenase [NAD(+)], cytoplasmic (GPD1, Q2HJE6); Phosphatidate cytidylyltransferase 2 (CDS2, A0JNC1); CDP-diacylglycerol--glycerol-3-phosphate 3-phosphatidyltransferase, mitochondrial (PGS1, Q2KJ28); Glycerol-3-phosphate acyltransferase; 1-Acyl-sn-glycerol-3-phosphate acyltransferase epsilon; Phosphatidylglycerophosphatase and protein-tyrosine phosphatase 1; Cardiolipin synthase

Genes in the diagram
GPAM, AGPAT4, PTPMT1, CRLS1

Metabolites
Anteisoheneicosanoyl-CoA; CDP-DG(24:0/24:0); Coenzyme A; Cytidine monophosphate; Cytidine triphosphate; Dihydroxyacetone phosphate; Glycerol 3-phosphate; Hydrogen Ion; LysoPA(8:0/0:0); NAD; NADH; Octanoyl-CoA; PA(8:0/a-21:0); PG(16:0/16:0); Phosphate; Pyrophosphate; Water